# Biosynthesis of various plant secondary metabolites - Halorubrum sp. CBA1229
KEGG pathway halq00999
Organism: Halorubrum sp. CBA1229 (Prokaryotes > Archaea > Methanobacteriota > Halorubrum)
Projected from a reference pathway through KEGG orthologs, so not all of it need apply to this organism.
Class: Metabolism > Biosynthesis of other secondary metabolites

[Reactions]
  L-Methionine => S-Adenosyl-L-methionine. Orthophosphate + Diphosphate + S-Adenosyl-L-methionine <=> ATP + L-Methionine + H2O (R00177, EC 2.5.1.6). Catalysed by S-adenosylmethionine synthetase: Hrr1229_014610.
  3-Dehydroshikimate => 3,5-Dehydroshikimate. 3-Dehydroshikimate + NADP+ <=> 3,5-Dehydroshikimate + NADPH + H+ (R12885, EC 1.1.1.25). Catalysed by shikimate dehydrogenase: Hrr1229_003570.
